Transport, extracellular in Ralstonia pseudosolanacearum GMI1000
Subsystem of KBase model GCF_000009125.1, a genome-scale metabolic model of Ralstonia pseudosolanacearum GMI1000. It holds 3 reactions and 3 genes.
The model file names no subsystems; reactions are grouped by the subsystem or pathway that their identifiers have in BiGG, VMH, KEGG or MetaCyc, so a group may be only a fragment of its pathway.

1. L-lactate reversible transport via proton symport
   H+ [extracellular space] + L-Lactate [extracellular space] <=> H+ [cytosol] + L-Lactate [cytosol]
   Genes: RS_RS04855

2. L-lysine reversible transport via proton symport
   L-Lysine [extracellular space] + H+ [extracellular space] <=> L-Lysine [cytosol] + H+ [cytosol]
   Genes: RS_RS08880 and RS_RS08875

3. calcium transport in/out via proton antiporter, EC 2.A.19.-.-
   Ca2+ [extracellular space] + H+ [cytosol] => Ca2+ [cytosol] + H+ [extracellular space]